One subsystem of AGORA2 Acinetobacter baumannii OIFC099, a genome-scale metabolic model of Acinetobacter baumannii OIFC099, version 2.01: 9 reactions and 8 genes.

1. Ferrochelatase, Cytosol
   Fe2+ + Protoporphyrin => 2 H+ + Protoheme  (cytosol)
   Genes: ACIN5099_RS13890

2. Heme O synthase, EC 2.5.1.-
   Farnesyl diphosphate + H2O + Protoheme => Heme O + Diphosphate  (cytosol)
   Genes: ACIN5099_RS06350

3. glutamate-1-semialdehyde aminotransferase, EC 5.4.3.8
   L-Glutamate 1-semialdehyde <=> 5-Amino-4-oxopentanoate  (cytosol)
   Genes: ACIN5099_RS17840

4. Porphobilinogen Synthase, EC 4.2.1.24
   2 5-Amino-4-oxopentanoate => 2 H2O + H+ + Porphobilinogen  (cytosol)
   Genes: ACIN5099_RS13135

5. Hydroxymethylbilane Synthase, EC 2.5.1.61, 4.3.1.8
   H2O + 4 Porphobilinogen => Hydroxymethylbilane + 4 Ammonium  (cytosol)
   Genes: ACIN5099_RS19485

6. Uroporphyrinogen-Iii Synthase, EC 4.2.1.75
   Hydroxymethylbilane => H2O + Uroporphyrinogen III  (cytosol)
   Genes: ACIN5099_RS19480

7. Uroporphyrinogen Decarboxylase (Uroporphyrinogen Iii), EC 4.1.1.37
   4 H+ + Uroporphyrinogen III => 4 CO2 + Coproporphyrinogen III  (cytosol)
   Genes: ACIN5099_RS17470

8. Coproporphyrinogen Oxidase (O2 Required), EC 1.3.3.3
   Coproporphyrinogen III + 2 H+ + O2 => 2 CO2 + 2 H2O + Protoporphyrinogen IX  (cytosol)
   Genes: ACIN5099_RS05025

9. uroporphyrinogen decarboxylase (uroporphyrinogen I), EC 4.1.1.37
   UroporphyrinogenI + 4 H+ => 4 CO2 + Coproporphyrinogen I  (cytosol)
   Genes: ACIN5099_RS17470

Genes: ACIN5099_RS05025, ACIN5099_RS13890, ACIN5099_RS17840, ACIN5099_RS06350, ACIN5099_RS19485, ACIN5099_RS13135, ACIN5099_RS19480, ACIN5099_RS17470

Subsystem: Heme synthesis